Histidine metabolism in Pseudomonas putida KT2440
Subsystem of Pseudomonas_SEED_model (Devlin-Moyer/macaw), a genome-scale metabolic model of Pseudomonas putida KT2440. It holds 20 reactions and 30 genes.
The model file names no subsystems; reactions are grouped by the subsystem or pathway that their identifiers have in BiGG, VMH, KEGG or MetaCyc, so a group may be only a fragment of its pathway.

1. 5-Amino-2-oxopentanoate:2-oxoglutarate aminotransferase, EC 2.6.1.9
   2-Oxoglutarate + L-histidinol-phosphate <-> L-Glutamate + imidazole acetol-phosphate  (cytosol_0)
   Genes: PP_0967 and unknown gene

2. N-Formyl-L-glutamate amidohydrolase, EC 3.5.1.68
   H2O + N-Formyl-L-glutamate <-> L-Glutamate + Formate  (cytosol_0)
   Genes: PP_5029

3. N-Formimino-L-glutamate formiminohydrolase, EC 3.5.3.8
   L-Glutamate + Formamide -> H2O + N-Formimino-L-glutamate  (cytosol_0)
   Genes: PP_4822

4. N-Formimino-L-glutamate iminohydrolase, EC 3.5.3.13
   H2O + N-Formimino-L-glutamate <-> NH3 + N-Formyl-L-glutamate  (cytosol_0)
   Genes: PP_5036

5. 5-Formiminotetrahydrofolate:L-glutamate N-formiminotransferase, EC 2.1.2.5
   L-Glutamate + 5-Formiminotetrahydrofolate <-> Tetrahydrofolate + N-Formimino-L-glutamate  (cytosol_0)
   Genes: PP_0067

6. 1 5 phospho D ribosyl ATP diphosphate phospho alpha D ribosyl transferase, EC 2.4.2.17
   ATP + PRPP -> PPi + H+ + Phosphoribosyl-ATP  (cytosol_0)
   Genes: unknown gene and PP_4890

7. Phosphoribosyl-ATP pyrophosphohydrolase, EC 3.6.1.31
   H2O + Phosphoribosyl-ATP -> PPi + 2 H+ + Phosphoribosyl-AMP  (cytosol_0)
   Genes: PP_5015 and (PP_3320 or PP_5014)

8. 1-(5-phospho-D-ribosyl)-AMP 1,6-hydrolase, EC 3.5.4.19
   H2O + Phosphoribosyl-AMP <-> phosphoribosylformiminoaicar-phosphate  (cytosol_0)
   Genes: ((PP_3320 or PP_5014) and PP_5015) or PP_1257

9. N 5 Phospho D ribosylformimino 5 amino 1 5 phospho D ribosyl 4 imidazolecarboxamide ketol isomerase, EC 5.3.1.16
   H+ + phosphoribosylformiminoaicar-phosphate <-> phosphoribulosylformimino-AICAR-phosphate  (cytosol_0)
   Genes: PP_0292

10. Imidazole-glycerol-3-phosphate synthase, EC 2.4.2.-, 4.1.3.-, 4.3.2.10
   L-Glutamine + phosphoribulosylformimino-AICAR-phosphate -> L-Glutamate + 2 H+ + D-erythro-imidazol-glycerol-phosphate + AICAR  (cytosol_0)
   Genes: unknown gene and PP_0290

11. D-erythro-1-(Imidazol-4-yl)glycerol 3-phosphate hydro-lyase, EC 4.2.1.19
   D-erythro-imidazol-glycerol-phosphate -> H2O + imidazole acetol-phosphate  (cytosol_0)
   Genes: PP_0289

12. L-Histidinol-phosphate phosphohydrolase, EC 3.1.3.15
   H2O + L-histidinol-phosphate -> Phosphate + L-Histidinol  (cytosol_0)
   Genes: PP_3157 or PP_0059

13. L-Histidinol:NAD+ oxidoreductase, EC 1.1.1.23
   NAD + L-Histidinol <-> NADH + H+ + L-Histidinal  (cytosol_0)
   Genes: PP_0966 or PP_0966

14. L-Histidinal:NAD+ oxidoreductase, EC 1.1.1.23
   H2O + NAD + L-Histidinal -> NADH + 2 H+ + L-Histidine  (cytosol_0)
   Genes: PP_0966 or PP_0966

15. L histidine ammonia lyase urocanate forming, EC 4.3.1.3
   L-Histidine -> NH3 + Urocanate  (cytosol_0)
   Genes: PP_5032

16. 4,5-Dihydro-4-oxo-5-imidazolepropanoate hydro-lyase, EC 4.2.1.49
   H+ + 4-Imidazolone-5-propanoate <-> H2O + Urocanate  (cytosol_0)
   Genes: PP_5033

17. L histidine carboxy lyase histamine forming, EC 4.1.1.22, 4.1.1.28
   H+ + L-Histidine <-> CO2 + Histamine  (cytosol_0)
   Genes: PP_1505

18. beta-Alanyl-N(pai)-methyl-L-histidine hydrolase, EC 3.4.13.20, 3.4.13.5
   H2O + Anserine <-> beta-Alanine + 1-Methylhistidine  (cytosol_0)
   Genes: PP_3194

19. 4-imidazolone-5-propanoate amidohydrolase, EC 3.5.2.7
   H2O + H+ + 4-Imidazolone-5-propanoate -> N-Formimino-L-glutamate  (cytosol_0)
   Genes: PP_5030

20. Imidazole acetaldehyde:NAD+ oxidoreductase, EC 1.2.1.3
   H2O + NAD + Imidazole acetaldehyde -> NADH + 2 H+ + 4-Imidazoleacetate  (cytosol_0)
   Genes: PP_3463 or PP_2487 or PP_5278 or PP_1948 or PP_2680 or PP_0545 or PP_5120 or PP_3646 or PP_2589

Genes: PP_0967, PP_5032, PP_5036, PP_4890, PP_3157, PP_0059, PP_0966, PP_5029, PP_3320, PP_5014, PP_5015, PP_1257, PP_3194, PP_0292, PP_5030, PP_0290, PP_3463, PP_2487, PP_5278, PP_1948, PP_2680, PP_0545, PP_5120, PP_3646, PP_2589, PP_4822, PP_5033, PP_1505, PP_0289, PP_0067